SRR9206473.asm1 (Gibbons-Lab/2021_microbiome_course_data): Secondary transporters
Organism: an organism or community that the file does not name
7 reactions and 7 genes.
The model file names no subsystems; reactions are grouped by the subsystem or pathway that their identifiers have in BiGG, VMH, KEGG or MetaCyc, so a group may be only a fragment of its pathway.

1. ABG4t2
   4-aminobenzoate-glutamate [extracellular space] + H+ [extracellular space] => 4-aminobenzoate-glutamate [cytosol] + H+ [cytosol]
   Genes: k141_3426_11

2. CAt6
   Calcium [cytosol] + Sodium [extracellular space] <=> Calcium [extracellular space] + Sodium [cytosol]
   Genes: k141_2946_19
   Rhea 29255, 29256; MetaNetX MNXR96460

3. GALt2_3
   Beta D-Galactose [extracellular space] + H+ [extracellular space] => Beta D-Galactose [cytosol] + H+ [cytosol]

4. NAt6
   H+ [extracellular space] + Sodium [extracellular space] => H+ [cytosol] + Sodium [cytosol]
   Genes: k141_2409_14 or k141_3817_2

5. D sorbitol transport in via proton symport
   H+ [extracellular space] + D-Sorbitol [extracellular space] => H+ [cytosol] + D-Sorbitol [cytosol]
   Genes: k141_4086_53
   MetaNetX MNXR104291

6. XANt3
   Uracil [extracellular space] + Xanthine [extracellular space] => Uracil [cytosol] + Xanthine [cytosol]
   Genes: k141_62_45

7. Major Facilitator(MFS) TCDB:2.A.1.14.6
   Sodium [extracellular space] + Phosphate [extracellular space] => Sodium [cytosol] + Phosphate [cytosol]
   Genes: k141_716_44
   MetaNetX MNXR102849

Genes: k141_3426_11, k141_2946_19, k141_2409_14, k141_3817_2, k141_4086_53, k141_62_45, k141_716_44